AGORA2 Escherichia coli O157 str NCCP15738: Pentose phosphate pathway
Organism: Escherichia coli O157 str NCCP15738
25 reactions and 23 genes.

- 5-Dehydro-D-gluconate + proton + Nicotinamide adenine dinucleotide phosphate - reduced ⇌ D-gluconate + Nicotinamide adenine dinucleotide phosphate in the cytosol. 5-dehydro-D-gluconate reductase (EC 1.1.1.69), no gene assigned.
- ATP + D-gluconate → 6-Phospho-D-gluconate + ADP + proton in the cytosol. gluconokinase (EC 2.7.1.12), encoded by D834_RS0110935.
- 6-Phospho-D-gluconate → 2-Dehydro-3-deoxy-D-gluconate 6-phosphate + Water in the cytosol. 6-phosphogluconate dehydratase (EC 4.2.1.12), encoded by 1317131.3.1640_2.peg.
- 2-Dehydro-3-deoxy-D-gluconate 6-phosphate → Glyceraldehyde 3-phosphate + Pyruvate in the cytosol. 2-dehydro-3-deoxy-phosphogluconate aldolase (EC 4.1.2.14), no gene assigned.
- 2-deoxy-D-ribose 5-phosphate(2-) ⇌ Acetaldehyde + Glyceraldehyde 3-phosphate in the cytosol. 2-Deoxy-D-ribose-5-phosphate acetaldehyde-lyase (EC 4.1.2.4), encoded by D834_RS0116045.
- Glyceraldehyde 3-phosphate + Sedoheptulose 7-phosphate ⇌ D-Erythrose 4-phosphate + D-Fructose 6-phosphate in the cytosol. Transaldolase (EC 2.2.1.2), encoded by 1317131.3.1909_41.peg or 1317131.3.3315_41.peg or 1317131.3.745_41.peg.
- Sedoheptulose 1,7-bisphosphate ⇌ Dihydroxyacetone phosphate + D-Erythrose 4-phosphate in the cytosol. Sedoheptulose 1,7-bisphosphate D-glyceraldehyde-3-phosphate-lyase (EC 4.1.2.13), encoded by D834_RS0105270 or D834_RS0100445.
- D-Erythrose 4-phosphate + D-xylulose 5-phosphate(2-) ⇌ D-Fructose 6-phosphate + Glyceraldehyde 3-phosphate in the cytosol. Transketolase (EC 2.2.1.1), encoded by 1317131.3.1067_42.peg or 1317131.3.746_42.peg.
- alpha-D-Ribose 5-phosphate + D-xylulose 5-phosphate(2-) ⇌ Glyceraldehyde 3-phosphate + Sedoheptulose 7-phosphate in the cytosol. Transketolase (EC 2.2.1.1), encoded by 1317131.3.1067_42.peg or 1317131.3.746_42.peg.
- ATP + Sedoheptulose 7-phosphate → ADP + proton + Sedoheptulose 1,7-bisphosphate in the cytosol. ATPSedoheptulose 7-phosphate 1-phosphotransferase (EC 2.7.1.11), encoded by D834_RS0112215.
- 6-Phospho-D-gluconate + Nicotinamide adenine dinucleotide phosphate → Carbon dioxide + Nicotinamide adenine dinucleotide phosphate - reduced + D-ribulose 5-phosphate(2-) in the cytosol. Phosphogluconate Dehydrogenase (EC 1.1.1.351, 1.1.1.44), encoded by 1317131.3.20_18.peg.
- D-ribulose 5-phosphate(2-) ⇌ D-xylulose 5-phosphate(2-) in the cytosol. Ribulose 5-Phosphate 3-Epimerase (EC 5.1.3.1), encoded by D834_RS0110690 or D834_RS0119515.
- alpha-D-Ribose 5-phosphate ⇌ D-ribulose 5-phosphate(2-) in the cytosol. Ribose-5-Phosphate Isomerase (EC 5.3.1.6), encoded by 1317131.3.3987_40.peg.
- ATP + 2-deoxy-D-ribose → 2-deoxy-D-ribose 5-phosphate(2-) + ADP + proton in the cytosol. Deoxyribokinase (EC 2.7.1.15), encoded by D834_RS0114175.
- 2-Deoxy-D-ribose 1-phosphate ⇌ 2-deoxy-D-ribose 5-phosphate(2-) in the cytosol. 2-Deoxy-D-Ribose 1-Phosphate 1, 5-Phosphomutase Ec:5.4.2.7, encoded by D834_RS0116055.
- D-Glucose 6-phosphate + Nicotinamide adenine dinucleotide phosphate → 6-phospho-D-glucono-1,5-lactone + proton + Nicotinamide adenine dinucleotide phosphate - reduced in the cytosol. glucose 6-phosphate dehydrogenase, encoded by D834_RS0108055.
- 6-phospho-D-glucono-1,5-lactone + Water → 6-Phospho-D-gluconate + proton in the cytosol. 6-Phosphogluconolactonase (EC 3.1.1.31), encoded by 1317131.3.1846_32.peg.
- D-glucose [periplasm] + Water [periplasm] + Ubiquinone-8 [cytosol] → D-gluconate [periplasm] + proton [periplasm] + Ubiquinol-8 [cytosol]. Glucose dehydrogenase (ubiquinone-8 as acceptor), periplasmatic, no gene assigned.
- 5-Dehydro-D-gluconate + proton + Nicotinamide adenine dinucleotide - reduced ⇌ L-Idonate + Nicotinamide adenine dinucleotide in the cytosol. L-idonate 5-dehydrogenase (EC 1.1.1.264), no gene assigned.
- alpha-D-Ribose 1-phosphate ⇌ alpha-D-Ribose 5-phosphate in the cytosol. Phosphopentomutase (EC 5.4.2.-, 5.4.2.2, 5.4.2.7), encoded by D834_RS0116055.
- ATP + alpha-D-Ribose 5-phosphate ⇌ AMP + proton + 5-Phospho-alpha-D-ribose 1-diphosphate in the cytosol. Phosphoribosylpyrophosphate Synthetase (EC 2.7.6.1), encoded by D834_RS0102865.
- ATP + D-ribose → ADP + proton + alpha-D-Ribose 5-phosphate in the cytosol. Ribokinase (EC 2.7.1.15), encoded by D834_RS0114175.
- ATP + D-ribulose → ADP + proton + D-ribulose 5-phosphate(2-) in the cytosol. D-Ribulokinase (EC 2.7.1.47), encoded by D834_RS0106165 or D834_RS0104605.
- ATP + L-Ribulose → ADP + proton + L-Ribulose 5-phosphate in the cytosol. L-ribulokinase (L-ribulose) (EC 2.7.1.16), encoded by D834_RS0106165.
- ATP + D-xylulose → ADP + proton + D-xylulose 5-phosphate(2-) in the cytosol. Xylulokinase (EC 2.7.1.17), encoded by D834_RS0121145.

Genes: D834_RS0114175, D834_RS0116045, 1317131.3.1640_2.peg, D834_RS0105270, D834_RS0100445, D834_RS0108055, 1317131.3.20_18.peg, D834_RS0110935, D834_RS0112215, 1317131.3.1846_32.peg, D834_RS0116055, D834_RS0102865, D834_RS0106165, D834_RS0104605, D834_RS0110690, D834_RS0119515, 1317131.3.3987_40.peg, 1317131.3.1909_41.peg, 1317131.3.3315_41.peg, 1317131.3.745_41.peg, 1317131.3.1067_42.peg, 1317131.3.746_42.peg, D834_RS0121145